A KEGG organism pathway
Organism: Rossellomorea aquimaris (Prokaryotes > Bacteria > Bacilli > Rossellomorea)
Derived from the reference map by orthology, which does not show that the pathway is active here.

## Reaction sequence 1
1. alpha-D-Glucose => alpha-D-Glucose 6-phosphate. ATP + alpha-D-Glucose <=> ADP + alpha-D-Glucose 6-phosphate (R01786, EC 2.7.1.2). Catalysed by glucokinase: U9J35_15210, U9J35_20715, U9J35_20785, U9J35_20810.
2. alpha-D-Glucose 6-phosphate <=> D-Fructose 6-phosphate (R13199, EC 5.3.1.9). Catalysed by glucose-6-phosphate isomerase: U9J35_18635.
3. D-Fructose 6-phosphate => D-Fructose 1,6-bisphosphate. ATP + D-Fructose 6-phosphate <=> ADP + D-Fructose 1,6-bisphosphate (R00756, EC 2.7.1.11). Catalysed by 6-phosphofructokinase 1: pfkA (U9J35_16715).
4. D-Fructose 1,6-bisphosphate <=> Glycerone phosphate + D-Glyceraldehyde 3-phosphate (R01068, EC 4.1.2.13). Catalysed by fructose-bisphosphate aldolase, class II: fdaB (U9J35_21765).
5. Glycerone phosphate <=> D-Glyceraldehyde 3-phosphate. D-Glyceraldehyde 3-phosphate <=> Glycerone phosphate (R01015, EC 5.3.1.1). Catalysed by triosephosphate isomerase (TIM): tpiA (U9J35_19660).
6. D-Glyceraldehyde 3-phosphate <=> 3-Phospho-D-glyceroyl phosphate. D-Glyceraldehyde 3-phosphate + Orthophosphate + NAD+ <=> 3-Phospho-D-glyceroyl phosphate + NADH + H+ (R01061, EC 1.2.1.12, 1.2.1.59). Catalysed by glyceraldehyde 3-phosphate dehydrogenase (phosphorylating): gap (U9J35_19670); glyceraldehyde-3-phosphate dehydrogenase (NAD(P)+) (phosphorylating): U9J35_16630. Alternatively: D-Glyceraldehyde 3-phosphate + Orthophosphate + NADP+ <=> 3-Phospho-D-glyceroyl phosphate + NADPH + H+ (R01063, EC 1.2.1.59). Catalysed by glyceraldehyde-3-phosphate dehydrogenase (NAD(P)+) (phosphorylating): U9J35_16630.
7. 3-Phospho-D-glyceroyl phosphate <=> 3-Phospho-D-glycerate. ATP + 3-Phospho-D-glycerate <=> ADP + 3-Phospho-D-glyceroyl phosphate (R01512, EC 2.7.2.3). Catalysed by phosphoglycerate kinase: U9J35_19665.
8. 3-Phospho-D-glycerate <=> 2-Phospho-D-glycerate. 2-Phospho-D-glycerate <=> 3-Phospho-D-glycerate (R01518, EC 5.4.2.11, 5.4.2.12). Catalysed by 2,3-bisphosphoglycerate-dependent phosphoglycerate mutase: U9J35_04815, U9J35_07090, U9J35_14735; 2,3-bisphosphoglycerate-independent phosphoglycerate mutase: gpmI (U9J35_19655).
9. 2-Phospho-D-glycerate <=> Phosphoenolpyruvate. 2-Phospho-D-glycerate <=> Phosphoenolpyruvate + H2O (R00658, EC 4.2.1.11). Catalysed by enolase 1/2/3: eno (U9J35_19650).
10. Phosphoenolpyruvate => Pyruvate. ATP + Pyruvate <=> ADP + Phosphoenolpyruvate (R00200, EC 2.7.1.40). Catalysed by pyruvate kinase: pyk (U9J35_16710).

## Reaction sequence 2
1. Acetyl-CoA + Oxaloacetate <=> Citrate. Citrate + CoA <=> Acetyl-CoA + H2O + Oxaloacetate (R00351, EC 2.3.3.1, 2.3.3.5). Catalysed by citrate synthase: U9J35_11460; 2-methylcitrate synthase: citZ (U9J35_16690).
2. Citrate => Isocitrate. Citrate <=> cis-Aconitate + H2O (R01325, EC 4.2.1.3). Catalysed by aconitate hydratase A / 2-methylisocitrate dehydratase: acnA (U9J35_12105). Then: Isocitrate <=> cis-Aconitate + H2O (R01900, EC 4.2.1.3). Catalysed by aconitate hydratase A / 2-methylisocitrate dehydratase: acnA. Alternatively: Citrate <=> Isocitrate (R01324, EC 4.2.1.3). Catalysed by aconitate hydratase A / 2-methylisocitrate dehydratase: acnA.
3. Isocitrate => 2-Oxoglutarate. Isocitrate + NADP+ <=> Oxalosuccinate + NADPH + H+ (R01899, EC 1.1.1.42). Catalysed by isocitrate dehydrogenase: icd (U9J35_16685). Then: Oxalosuccinate <=> 2-Oxoglutarate + CO2 (R00268, EC 1.1.1.42). Catalysed by isocitrate dehydrogenase: icd. Alternatively: Isocitrate + NADP+ <=> 2-Oxoglutarate + CO2 + NADPH + H+ (R00267, EC 1.1.1.42). Catalysed by isocitrate dehydrogenase: icd.
4. 2-Oxoglutarate + Enzyme N6-(lipoyl)lysine => [Dihydrolipoyllysine-residue succinyltransferase] S-succinyldihydrolipoyllysine. 2-Oxoglutarate + Thiamin diphosphate <=> 3-Carboxy-1-hydroxypropyl-ThPP + CO2 (R00621, EC 1.2.4.2). Catalysed by 2-oxoglutarate dehydrogenase E1 component: U9J35_13025. Then: 3-Carboxy-1-hydroxypropyl-ThPP + Enzyme N6-(lipoyl)lysine <=> [Dihydrolipoyllysine-residue succinyltransferase] S-succinyldihydrolipoyllysine + Thiamin diphosphate (R03316, EC 1.2.4.2). Catalysed by 2-oxoglutarate dehydrogenase E1 component: U9J35_13025. Alternatively: 2-Oxoglutarate + Enzyme N6-(lipoyl)lysine <=> [Dihydrolipoyllysine-residue succinyltransferase] S-succinyldihydrolipoyllysine + CO2 (R01700, EC 1.2.4.2). Catalysed by 2-oxoglutarate dehydrogenase E1 component: U9J35_13025.
5. [Dihydrolipoyllysine-residue succinyltransferase] S-succinyldihydrolipoyllysine => Succinyl-CoA + Enzyme N6-(dihydrolipoyl)lysine. Succinyl-CoA + Enzyme N6-(dihydrolipoyl)lysine <=> CoA + [Dihydrolipoyllysine-residue succinyltransferase] S-succinyldihydrolipoyllysine (R02570, EC 2.3.1.61). Catalysed by 2-oxoglutarate dehydrogenase E2 component (dihydrolipoamide succinyltransferase): odhB (U9J35_13020).
6. Enzyme N6-(dihydrolipoyl)lysine => Enzyme N6-(lipoyl)lysine. Enzyme N6-(dihydrolipoyl)lysine + NAD+ <=> Enzyme N6-(lipoyl)lysine + NADH + H+ (R07618, EC 1.8.1.4). Catalysed by dihydrolipoyl dehydrogenase: lpdA (U9J35_02355), lpdA (U9J35_09065), lpdA (U9J35_14875).
  Alternative to steps 4-5: 2-Oxoglutarate <=> Succinyl-CoA. 2 Reduced ferredoxin + Succinyl-CoA + CO2 + 2 H+ <=> 2 Oxidized ferredoxin + 2-Oxoglutarate + CoA (R01197, EC 1.2.7.11, 1.2.7.3). Catalysed by 2-oxoglutarate/2-oxoacid ferredoxin oxidoreductase subunit alpha: U9J35_10270; 2-oxoglutarate/2-oxoacid ferredoxin oxidoreductase subunit beta: U9J35_10275.
7. Succinyl-CoA <=> Succinate. ATP + Succinate + CoA <=> ADP + Orthophosphate + Succinyl-CoA (R00405, EC 6.2.1.5). Catalysed by succinyl-CoA synthetase alpha subunit: sucD (U9J35_09810); succinyl-CoA synthetase beta subunit: sucC (U9J35_09805).
8. Succinate <=> Fumarate. Quinone + Succinate <=> Hydroquinone + Fumarate (R02164, EC 1.3.5.1). Catalysed by succinate dehydrogenase flavoprotein subunit: sdhA (U9J35_16405); succinate dehydrogenase iron-sulfur subunit: sdhB (U9J35_16400); succinate dehydrogenase cytochrome b subunit: U9J35_16410.
9. Fumarate <=> (S)-Malate. (S)-Malate <=> Fumarate + H2O (R01082, EC 4.2.1.2). Catalysed by fumarate hydratase, class I: U9J35_03155; fumarate hydratase, class II: fumC (U9J35_07475).
10. (S)-Malate => Oxaloacetate. (S)-Malate + NAD+ <=> Oxaloacetate + NADH + H+ (R00342, EC 1.1.1.37). Catalysed by malate dehydrogenase: mdh (U9J35_16680). Alternatively: (S)-Malate + Quinone <=> Oxaloacetate + Hydroquinone (R00361, EC 1.1.5.4). Catalysed by malate dehydrogenase (quinone): U9J35_22410.

## Reaction sequence 3
1. D-Fructose 6-phosphate + D-Glyceraldehyde 3-phosphate <=> D-Erythrose 4-phosphate + D-Xylulose 5-phosphate (R01067, EC 2.2.1.1). Catalysed by transketolase: tkt (U9J35_10570).
2. D-Erythrose 4-phosphate + D-Fructose 6-phosphate <=> Sedoheptulose 7-phosphate + D-Glyceraldehyde 3-phosphate. Sedoheptulose 7-phosphate + D-Glyceraldehyde 3-phosphate <=> D-Erythrose 4-phosphate + D-Fructose 6-phosphate (R08575, EC 2.2.1.2). Catalysed by transaldolase: fsa (U9J35_21760).
3. Sedoheptulose 7-phosphate + D-Glyceraldehyde 3-phosphate <=> D-Ribose 5-phosphate + D-Xylulose 5-phosphate (R01641, EC 2.2.1.1). Catalysed by transketolase: tkt.
4. D-Xylulose 5-phosphate <=> D-Ribulose 5-phosphate. D-Ribulose 5-phosphate <=> D-Xylulose 5-phosphate (R01529, EC 5.1.3.1). Catalysed by ribulose-phosphate 3-epimerase: rpe (U9J35_09655).
5. D-Ribulose 5-phosphate <=> D-Ribose 5-phosphate. D-Ribose 5-phosphate <=> D-Ribulose 5-phosphate (R01056, EC 5.3.1.6). Catalysed by ribose 5-phosphate isomerase B: rpiB (U9J35_21685).

## Reaction sequence 4
1. D-Ribulose 5-phosphate + Formaldehyde <=> D-arabino-Hex-3-ulose 6-phosphate (R05338, EC 4.1.2.43). Catalysed by 3-hexulose-6-phosphate synthase: hxlA (U9J35_17245).
2. D-arabino-Hex-3-ulose 6-phosphate <=> D-Fructose 6-phosphate (R05339, EC 5.3.1.27). Catalysed by 6-phospho-3-hexuloisomerase: hxlB (U9J35_17250).
3. D-Fructose 6-phosphate => D-Fructose 1,6-bisphosphate. Reaction R00756 (pfkA), as in step 3 of reaction sequence 1.
4. D-Fructose 1,6-bisphosphate <=> D-Glyceraldehyde 3-phosphate. Reaction R01068 (fdaB), as in step 4 of reaction sequence 1.

## Reaction sequence 5
1. Acetyl-CoA + Oxaloacetate <=> Citrate. Reaction R00351 (U9J35_11460, citZ), as in step 1 of reaction sequence 2.
2. Citrate => cis-Aconitate. Reaction R01325 (acnA), as in step 2 of reaction sequence 2.
3. cis-Aconitate => Isocitrate. Reaction R01900 (acnA), as in step 2 of reaction sequence 2.
4. Isocitrate => Glyoxylate. Isocitrate <=> Succinate + Glyoxylate (R00479, EC 4.1.3.1). Catalysed by isocitrate/methylisocitrate lyase: aceA (U9J35_01845).
5. Acetyl-CoA + Glyoxylate <=> (S)-Malate. (S)-Malate + CoA <=> Acetyl-CoA + H2O + Glyoxylate (R00472, EC 2.3.3.9). Catalysed by malate synthase: aceB (U9J35_01840).
6. (S)-Malate <=> Oxaloacetate. Reaction R00342 (mdh), as in step 10 of reaction sequence 2.

## Reaction sequence 6
1. Glycine + Lipoylprotein <=> [Protein]-S8-aminomethyldihydrolipoyllysine + CO2 (R03425, EC 1.4.4.2). Catalysed by glycine cleavage system P protein (glycine dehydrogenase) subunit 1: gcvPA (U9J35_15085); glycine cleavage system P protein (glycine dehydrogenase) subunit 2: gcvPB (U9J35_15080).
2. [Protein]-S8-aminomethyldihydrolipoyllysine + Tetrahydrofolate <=> Dihydrolipoylprotein + 5,10-Methylenetetrahydrofolate + Ammonia (R04125, EC 2.1.2.10). Catalysed by glycine cleavage system T protein (aminomethyltransferase): gcvT (U9J35_15090).
3. Dihydrolipoylprotein => Lipoylprotein. Dihydrolipoylprotein + NAD+ <=> Lipoylprotein + NADH + H+ (R03815, EC 1.8.1.4). Catalysed by dihydrolipoyl dehydrogenase: lpdA.
4. From the substrate of step 2: Glycine + Tetrahydrofolate => Ammonia + 5,10-Methylenetetrahydrofolate. Glycine + Tetrahydrofolate + NAD+ <=> 5,10-Methylenetetrahydrofolate + Ammonia + CO2 + NADH + H+ (R01221, EC 1.4.1.27). Catalysed by glycine cleavage system P protein (glycine dehydrogenase) subunit 1: gcvPA; glycine cleavage system P protein (glycine dehydrogenase) subunit 2: gcvPB; dihydrolipoyl dehydrogenase: lpdA; glycine cleavage system T protein (aminomethyltransferase): gcvT; glycine cleavage system H protein: gcvH (U9J35_19100).

## Reaction sequence 7
1. 3-Phospho-D-glycerate => 3-Phosphonooxypyruvate. 3-Phospho-D-glycerate + NAD+ <=> 3-Phosphonooxypyruvate + NADH + H+ (R01513, EC 1.1.1.95). Catalysed by D-3-phosphoglycerate dehydrogenase / 2-oxoglutarate reductase: U9J35_19900.
2. 3-Phosphonooxypyruvate => O-Phospho-L-serine. O-Phospho-L-serine + 2-Oxoglutarate <=> 3-Phosphonooxypyruvate + L-Glutamate (R04173, EC 2.6.1.52). Catalysed by phosphoserine aminotransferase: serC (U9J35_19905).
3. O-Phospho-L-serine => L-Serine. O-Phospho-L-serine + H2O <=> L-Serine + Orthophosphate (R00582, EC 3.1.3.3). Catalysed by phosphoserine phosphatase: U9J35_12535.

## Reaction sequence 8
1. L-Serine => O-Acetyl-L-serine. L-Serine + Acetyl-CoA <=> O-Acetyl-L-serine + CoA (R00586, EC 2.3.1.30). Catalysed by serine O-acetyltransferase: cysE (U9J35_00625), U9J35_20460.
2. O-Acetyl-L-serine + Hydrogen sulfide => L-Cysteine. O-Acetyl-L-serine + Hydrogen sulfide <=> L-Cysteine + Acetate (R00897, EC 2.5.1.47). Catalysed by cysteine synthase: cysK (U9J35_00455), cysK (U9J35_17970).

## Reaction sequence 9
1. Acetyl-CoA <=> Acetyl phosphate. Acetyl-CoA + Orthophosphate <=> CoA + Acetyl phosphate (R00230, EC 2.3.1.8). Catalysed by phosphate acetyltransferase: pta (U9J35_21940).
2. Acetyl phosphate <=> Acetate. ATP + Acetate <=> ADP + Acetyl phosphate (R00315, EC 2.7.2.1). Catalysed by acetate kinase: U9J35_17660.

## Reaction sequence 10 (genes listed for only part of it)
1. CO2 + D-Ribulose 1,5-bisphosphate => 3-Phospho-D-glycerate. Reaction R00024. No gene is listed for this step.
2. 3-Phospho-D-glycerate <=> 3-Phospho-D-glyceroyl phosphate. Reaction R01512 (U9J35_19665), as in step 7 of reaction sequence 1.
3. 3-Phospho-D-glyceroyl phosphate <=> D-Glyceraldehyde 3-phosphate. Reaction R01061 (gap, U9J35_16630), as in step 6 of reaction sequence 1. Alternatively: Reaction R01063 (U9J35_16630), as in step 6 of reaction sequence 1.
4. D-Glyceraldehyde 3-phosphate <=> Glycerone phosphate. Reaction R01015 (tpiA), as in step 5 of reaction sequence 1.
5. D-Glyceraldehyde 3-phosphate + Glycerone phosphate <=> D-Fructose 1,6-bisphosphate. Reaction R01068 (fdaB), as in step 4 of reaction sequence 1.
6. D-Fructose 1,6-bisphosphate => D-Fructose 6-phosphate. D-Fructose 1,6-bisphosphate + H2O <=> D-Fructose 6-phosphate + Orthophosphate (R00762, EC 3.1.3.11). Catalysed by fructose-1,6-bisphosphatase II: glpX (U9J35_21750).
7. D-Fructose 6-phosphate + D-Glyceraldehyde 3-phosphate <=> D-Erythrose 4-phosphate + D-Xylulose 5-phosphate. Reaction R01067 (tkt), as in step 1 of reaction sequence 3.
8. D-Erythrose 4-phosphate + Glycerone phosphate => Sedoheptulose 1,7-bisphosphate. Sedoheptulose 1,7-bisphosphate <=> Glycerone phosphate + D-Erythrose 4-phosphate (R01829, EC 4.1.2.13). Catalysed by fructose-bisphosphate aldolase, class II: fdaB.
9. From the product of step 7: D-Erythrose 4-phosphate + D-Fructose 6-phosphate <=> Sedoheptulose 7-phosphate + D-Glyceraldehyde 3-phosphate. Reaction R08575 (fsa), as in step 2 of reaction sequence 3.
10. From the product of step 8: Sedoheptulose 1,7-bisphosphate => Sedoheptulose 7-phosphate. Reaction R01845. No gene is listed for this step.
11. Sedoheptulose 7-phosphate + D-Glyceraldehyde 3-phosphate <=> D-Ribose 5-phosphate + D-Xylulose 5-phosphate. Reaction R01641 (tkt), as in step 3 of reaction sequence 3.
12. D-Ribose 5-phosphate <=> D-Ribulose 5-phosphate. Reaction R01056 (rpiB), as in step 5 of reaction sequence 3.
13. From the product of step 11: D-Xylulose 5-phosphate <=> D-Ribulose 5-phosphate. Reaction R01529 (rpe), as in step 4 of reaction sequence 3.
14. D-Ribulose 5-phosphate => D-Ribulose 1,5-bisphosphate. Reaction R01523. No gene is listed for this step.

## Reaction sequence 11 (genes listed for only part of it)
1. beta-D-Glucose 6-phosphate => D-Glucono-1,5-lactone 6-phosphate. beta-D-Glucose 6-phosphate + NADP+ <=> D-Glucono-1,5-lactone 6-phosphate + NADPH + H+ (R02736, EC 1.1.1.363, 1.1.1.49). Catalysed by glucose-6-phosphate 1-dehydrogenase: zwf (U9J35_14745). Alternatively: beta-D-Glucose 6-phosphate + NAD+ <=> D-Glucono-1,5-lactone 6-phosphate + NADH + H+ (R10907, EC 1.1.1.363). Catalysed by glucose-6-phosphate 1-dehydrogenase: zwf.
2. D-Glucono-1,5-lactone 6-phosphate => 6-Phospho-D-gluconate. Reaction R02035. No gene is listed for this step.
3. 6-Phospho-D-gluconate => D-Ribulose 5-phosphate. 6-Phospho-D-gluconate + NADP+ <=> D-Ribulose 5-phosphate + CO2 + NADPH + H+ (R01528, EC 1.1.1.44). Catalysed by 6-phosphogluconate dehydrogenase: gndA (U9J35_08465), gndA (U9J35_14775). Alternatively: 6-Phospho-D-gluconate + NAD+ <=> D-Ribulose 5-phosphate + CO2 + NADH + H+ (R10221, EC 1.1.1.343). Catalysed by 6-phosphogluconate dehydrogenase: gndA.
4. D-Ribulose 5-phosphate <=> D-Xylulose 5-phosphate. Reaction R01529 (rpe), as in step 4 of reaction sequence 3.
5. From the product of step 3: D-Ribulose 5-phosphate <=> D-Ribose 5-phosphate. Reaction R01056 (rpiB), as in step 5 of reaction sequence 3.
6. D-Ribose 5-phosphate + D-Xylulose 5-phosphate <=> Sedoheptulose 7-phosphate + D-Glyceraldehyde 3-phosphate. Reaction R01641 (tkt), as in step 3 of reaction sequence 3.
7. Sedoheptulose 7-phosphate + D-Glyceraldehyde 3-phosphate <=> D-Erythrose 4-phosphate + D-Fructose 6-phosphate. Reaction R08575 (fsa), as in step 2 of reaction sequence 3.
8. D-Erythrose 4-phosphate + D-Xylulose 5-phosphate <=> D-Fructose 6-phosphate + D-Glyceraldehyde 3-phosphate. Reaction R01067 (tkt), as in step 1 of reaction sequence 3.
9. D-Fructose 6-phosphate <=> alpha-D-Glucose 6-phosphate. Reaction R13199 (U9J35_18635), as in step 2 of reaction sequence 1.
10. alpha-D-Glucose 6-phosphate <=> beta-D-Glucose 6-phosphate (R02739, EC 5.3.1.9). Catalysed by glucose-6-phosphate isomerase: U9J35_18635.

## Reaction sequence 12 (genes listed for only part of it)
1. Acetyl-CoA <=> Pyruvate. 2 Reduced ferredoxin + Acetyl-CoA + CO2 + 2 H+ <=> 2 Oxidized ferredoxin + Pyruvate + CoA (R01196, EC 1.2.7.11). Catalysed by 2-oxoglutarate/2-oxoacid ferredoxin oxidoreductase subunit alpha: U9J35_10270; 2-oxoglutarate/2-oxoacid ferredoxin oxidoreductase subunit beta: U9J35_10275.
2. Pyruvate => Phosphoenolpyruvate. Reaction R00199 or R00206. No gene is listed for this step.
3. Phosphoenolpyruvate => Oxaloacetate. Reaction R00345. No gene is listed for this step.
  Alternative to steps 2-3: Pyruvate => Oxaloacetate. ATP + Pyruvate + HCO3- <=> ADP + Orthophosphate + Oxaloacetate (R00344, EC 6.4.1.1). Catalysed by pyruvate carboxylase: pyc (U9J35_09180).
4. Oxaloacetate <=> (S)-Malate. Reaction R00342 (mdh), as in step 10 of reaction sequence 2.
5. (S)-Malate <=> Fumarate. Reaction R01082 (U9J35_03155, fumC), as in step 9 of reaction sequence 2.
6. Fumarate <=> Succinate. Reaction R02164 (sdhA, sdhB, U9J35_16410), as in step 8 of reaction sequence 2.
7. Succinate <=> Succinyl-CoA. Reaction R00405 (sucD, sucC), as in step 7 of reaction sequence 2.
8. Succinyl-CoA <=> 2-Oxoglutarate. Reaction R01197 (U9J35_10270, U9J35_10275), as in the alternative to steps 4-5 of reaction sequence 2.
9. 2-Oxoglutarate <=> Isocitrate. Reaction R00267 (icd), as in step 3 of reaction sequence 2.
10. Isocitrate => cis-Aconitate. Reaction R01900 (acnA), as in step 2 of reaction sequence 2.
11. cis-Aconitate => Citrate. Reaction R01325 (acnA), as in step 2 of reaction sequence 2.
12. Citrate => (3S)-Citryl-CoA. Reaction R01322. No gene is listed for this step.
13. (3S)-Citryl-CoA => Oxaloacetate + Acetyl-CoA. Reaction R00354. No gene is listed for this step.

## Reaction sequence 13
1. Propanoyl-CoA => (S)-Methylmalonyl-CoA. ATP + Propanoyl-CoA + HCO3- <=> ADP + Orthophosphate + (S)-Methylmalonyl-CoA (R01859, EC 6.4.1.3). Catalysed by propionyl-CoA carboxylase beta subunit: U9J35_14795.
2. (S)-Methylmalonyl-CoA => (R)-Methylmalonyl-CoA. (R)-Methylmalonyl-CoA <=> (S)-Methylmalonyl-CoA (R02765, EC 5.1.99.1). Catalysed by methylmalonyl-CoA/ethylmalonyl-CoA epimerase: mce (U9J35_05215), mce (U9J35_14800).
3. (R)-Methylmalonyl-CoA <=> Succinyl-CoA (R00833, EC 5.4.99.2). Catalysed by methylmalonyl-CoA mutase: scpA (U9J35_14845), U9J35_14850.

## Further reactions
  Acetyl-CoA => Malonyl-CoA. ATP + Acetyl-CoA + HCO3- <=> ADP + Orthophosphate + Malonyl-CoA (R00742, EC 6.4.1.2). Catalysed by acetyl-CoA carboxylase, biotin carboxylase subunit: U9J35_09355, accC (U9J35_14980); acetyl-CoA carboxylase carboxyl transferase subunit alpha: accA (U9J35_16720); acetyl-CoA carboxylase carboxyl transferase subunit beta: accD (U9J35_16725); acetyl-CoA carboxylase biotin carboxyl carrier protein: U9J35_09360, accB (U9J35_14985).
  Crotonoyl-CoA <=> (S)-3-Hydroxybutanoyl-CoA. (S)-3-Hydroxybutanoyl-CoA <=> Crotonoyl-CoA + H2O (R03026, EC 4.2.1.150). Catalysed by short-chain-enoyl-CoA hydratase: U9J35_07790.
  (S)-3-Hydroxybutanoyl-CoA <=> Acetoacetyl-CoA. (S)-3-Hydroxybutanoyl-CoA + NAD+ <=> Acetoacetyl-CoA + NADH + H+ (R01975, EC 1.1.1.35). Catalysed by 3-hydroxyacyl-CoA dehydrogenase: U9J35_19130.
  Acetoacetyl-CoA <=> Acetyl-CoA. 2 Acetyl-CoA <=> CoA + Acetoacetyl-CoA (R00238, EC 2.3.1.9). Catalysed by acetyl-CoA C-acetyltransferase: U9J35_14645, U9J35_21840.
  (2S)-Ethylmalonyl-CoA <=> (2R)-Ethylmalonyl-CoA (R09979, EC 5.1.99.1). Catalysed by methylmalonyl-CoA/ethylmalonyl-CoA epimerase: mce.
  Hydrogen peroxide => Oxygen. 2 Hydrogen peroxide <=> Oxygen + 2 H2O (R00009, EC 1.11.1.6). Catalysed by catalase: U9J35_06590, U9J35_18670.
  Glycine => L-Serine. 5,10-Methylenetetrahydrofolate + Glycine + H2O <=> Tetrahydrofolate + L-Serine (R00945, EC 2.1.2.1). Catalysed by glycine hydroxymethyltransferase: glyA (U9J35_21675).
  (S)-Malate <=> Pyruvate. (S)-Malate + NAD+ <=> Pyruvate + CO2 + NADH + H+ (R00214, EC 1.1.1.38). Catalysed by malate dehydrogenase (oxaloacetate-decarboxylating): U9J35_07810, U9J35_16735.
  Acetate => Acetyl-CoA. ATP + Acetate + CoA <=> AMP + Diphosphate + Acetyl-CoA (R00235, EC 6.2.1.1). Catalysed by acetyl-CoA synthetase: U9J35_17710, acsA (U9J35_17785).
  Formate + Tetrahydrofolate => 10-Formyltetrahydrofolate. Tetrahydrofolate + Formate + ATP <=> ADP + Orthophosphate + 10-Formyltetrahydrofolate (R00943, EC 6.3.4.3). Catalysed by formate--tetrahydrofolate ligase: U9J35_13790.
  10-Formyltetrahydrofolate => 5,10-Methenyltetrahydrofolate. 5,10-Methenyltetrahydrofolate + H2O <=> 10-Formyltetrahydrofolate + H+ (R01655, EC 3.5.4.9). Catalysed by methylenetetrahydrofolate dehydrogenase (NADP+) / methenyltetrahydrofolate cyclohydrolase: folD (U9J35_14965), U9J35_22165.
  5,10-Methenyltetrahydrofolate => 5,10-Methylenetetrahydrofolate. 5,10-Methylenetetrahydrofolate + NADP+ <=> 5,10-Methenyltetrahydrofolate + NADPH (R01220, EC 1.5.1.5). Catalysed by methylenetetrahydrofolate dehydrogenase (NADP+) / methenyltetrahydrofolate cyclohydrolase: folD, U9J35_22165.
  Propanoyl-CoA => Propenoyl-CoA. Electron-transferring flavoprotein + Propanoyl-CoA <=> Reduced electron-transferring flavoprotein + Propenoyl-CoA (R04432, EC 1.3.8.1). Catalysed by butyryl-CoA dehydrogenase: U9J35_21825.
  3-Oxopropanoate => Acetyl-CoA. 3-Oxopropanoate + CoA + NAD+ <=> Acetyl-CoA + CO2 + NADH + H+ (R00705, EC 1.2.1.18, 1.2.1.27). Catalysed by malonate-semialdehyde dehydrogenase (acetylating) / methylmalonate-semialdehyde dehydrogenase: U9J35_10460.
  3-Oxopropanoate => Acetyl-CoA. 3-Oxopropanoate + CoA + NADP+ <=> Acetyl-CoA + CO2 + NADPH + H+ (R00706, EC 1.2.1.18). Catalysed by malonate-semialdehyde dehydrogenase (acetylating) / methylmalonate-semialdehyde dehydrogenase: U9J35_10460.
  Oxaloacetate => Phosphoenolpyruvate. ATP + Oxaloacetate <=> ADP + Phosphoenolpyruvate + CO2 (R00341, EC 4.1.1.49). Catalysed by phosphoenolpyruvate carboxykinase (ATP): pckA (U9J35_18105).
  D-Ribose 5-phosphate <=> 5-Phospho-alpha-D-ribose 1-diphosphate. ATP + D-Ribose 5-phosphate <=> AMP + 5-Phospho-alpha-D-ribose 1-diphosphate (R01049, EC 2.7.6.1). Catalysed by ribose-phosphate pyrophosphokinase: U9J35_00330.
  2-Oxoglutarate <=> L-Glutamate. L-Glutamate + NADP+ + H2O <=> 2-Oxoglutarate + Ammonia + NADPH + H+ (R00248, EC 1.4.1.3). Catalysed by glutamate dehydrogenase (NAD(P)+): U9J35_20345.
  (Z)-But-2-ene-1,2,3-tricarboxylate <=> (2S,3R)-3-Hydroxybutane-1,2,3-tricarboxylate. (2S,3R)-3-Hydroxybutane-1,2,3-tricarboxylate <=> (Z)-But-2-ene-1,2,3-tricarboxylate + H2O (R04425, EC 4.2.1.99). Catalysed by aconitate hydratase A / 2-methylisocitrate dehydratase: acnA.
  Pyruvate => Acetyl-CoA. Pyruvate + CoA + NAD+ <=> Acetyl-CoA + CO2 + NADH + H+ (R00209, EC 1.2.1.104). Catalysed by pyruvate dehydrogenase E1 component subunit alpha: pdhA (U9J35_02340), pdhA (U9J35_09050); pyruvate dehydrogenase E1 component subunit beta: U9J35_09055; dihydrolipoyl dehydrogenase: lpdA; pyruvate dehydrogenase E2 component (dihydrolipoyllysine-residue acetyltransferase): U9J35_02350, U9J35_09060.
  Butanoyl-CoA => Crotonoyl-CoA. Butanoyl-CoA + FAD <=> FADH2 + Crotonoyl-CoA (R01175, EC 1.3.8.1). Catalysed by butyryl-CoA dehydrogenase: U9J35_21825.
  (S)-3-Hydroxybutanoyl-CoA <=> Acetoacetyl-CoA. (S)-3-Hydroxybutanoyl-CoA + NADP+ <=> Acetoacetyl-CoA + NADPH + H+ (R01976, EC 1.1.1.157). Catalysed by 3-hydroxybutyryl-CoA dehydrogenase: U9J35_02280, U9J35_21835.
  2-Oxoglutarate => Succinyl-CoA. 2-Oxoglutarate + CoA + NAD+ <=> Succinyl-CoA + CO2 + NADH + H+ (R08549, EC 1.2.1.105). Catalysed by 2-oxoglutarate dehydrogenase E1 component: U9J35_13025; dihydrolipoyl dehydrogenase: lpdA; 2-oxoglutarate dehydrogenase E2 component (dihydrolipoamide succinyltransferase): odhB.
  alpha-D-Glucose 6-phosphate <=> beta-D-Fructose 6-phosphate (R02740, EC 5.3.1.9). Catalysed by glucose-6-phosphate isomerase: U9J35_18635.
  L-Serine => Ammonia + Pyruvate. L-Serine <=> Pyruvate + Ammonia (R00220, EC 4.3.1.17, 4.3.1.19). Catalysed by L-serine dehydratase: sdaAB (U9J35_09685), sdaAA (U9J35_09690); threonine dehydratase: ilvA (U9J35_02430).
  D-Gluconic acid => 6-Phospho-D-gluconate. ATP + D-Gluconic acid <=> ADP + 6-Phospho-D-gluconate (R01737, EC 2.7.1.12). Catalysed by gluconokinase: gntK (U9J35_02535).
  Formaldehyde => Formate. S-(Hydroxymethyl)glutathione + NAD+ <=> S-Formylglutathione + NADH + H+ (R06983, EC 1.1.1.284). Catalysed by S-(hydroxymethyl)glutathione dehydrogenase / alcohol dehydrogenase: U9J35_04615.
  Links beta-D-Glucose and D-Glucono-1,5-lactone. beta-D-Glucose + NAD+ <=> D-Glucono-1,5-lactone + NADH + H+ (R01520, EC 1.1.1.47). Catalysed by glucose 1-dehydrogenase: U9J35_14690.
  Links beta-D-Glucose and D-Glucono-1,5-lactone. beta-D-Glucose + NADP+ <=> D-Glucono-1,5-lactone + NADPH + H+ (R01521, EC 1.1.1.47). Catalysed by glucose 1-dehydrogenase: U9J35_14690.

The pathway described above: Carbon metabolism - Rossellomorea aquimaris
KEGG pathway raz01200
Class: Pathway map

Carbon metabolism is the most basic aspect of life. This map presents an overall view of central carbon metabolism, where the number of carbons is shown for each compound denoted by a circle, excluding a cofactor (CoA, CoM, THF, or THMPT) that is replaced by an asterisk. The map contains carbon utilization pathways of glycolysis (map00010), pentose phosphate pathway (map00030), and citrate cycle (map00020), and six known carbon fixation pathways (map00710 and map00720) as well as some pathways of methane metabolism (map00680). The six carbon fixation pathways are: (1) reductive pentose phosphate cycle (Calvin cycle) in plants and cyanobacteria that perform oxygenic photosynthesis, (2) reductive citrate cycle in photosynthetic green sulfur bacteria and some chemolithoautotrophs, (3) 3-hydroxypropionate bi-cycle in photosynthetic green nonsulfur bacteria, two variants of 4-hydroxybutyrate pathways in Crenarchaeota called (4) hydroxypropionate-hydroxybutyrate cycle and (5) dicarboxylate-hydroxybutyrate cycle, and (6) reductive acetyl-CoA pathway in methanogenic bacteria.

## Modules complete in this genome
  Serine biosynthesis, glycerate-3P => serine (M00020)
  Cysteine biosynthesis, serine => cysteine (M00021)
  Formaldehyde assimilation, ribulose monophosphate pathway (M00345)
  Citrate cycle, first carbon oxidation, oxaloacetate => 2-oxoglutarate (M00010)
  Citrate cycle, second carbon oxidation, 2-oxoglutarate => oxaloacetate (M00011)
  Glyoxylate cycle (M00012)
  Glycolysis, core module involving three-carbon compounds (M00002)
  PRPP biosynthesis, ribose-5P => PRPP (M00005)
  Glycolysis (Embden-Meyerhof pathway), glucose => pyruvate (M00001)
  Pentose phosphate pathway, non-oxidative phase, fructose-6P => ribose-5P (M00007)
  Citrate cycle (TCA cycle, Krebs cycle) (M00009)
  Glycine cleavage system (M00621)
  Phosphate acetyltransferase-acetate kinase pathway, acetyl-CoA => acetate (M00579)
  Pyruvate oxidation, pyruvate => acetyl-CoA (M00307)
